Secondary transporters in an organism or community that the file does not name
Subsystem of SRR9222082.asm1 (Gibbons-Lab/2021_microbiome_course_data), a genome-scale metabolic model of an organism or community that the file does not name. It holds 6 reactions and 6 genes.
The model file names no subsystems; reactions are grouped by the subsystem or pathway that their identifiers have in BiGG, VMH, KEGG or MetaCyc, so a group may be only a fragment of its pathway.

1. ABG4t2
   4-aminobenzoate-glutamate [extracellular space] + H+ [extracellular space] => 4-aminobenzoate-glutamate [cytosol] + H+ [cytosol]
   Genes: k141_11_18

2. NAt6
   H+ [extracellular space] + Sodium [extracellular space] => H+ [cytosol] + Sodium [cytosol]
   Genes: k141_34_235

3. D sorbitol transport in via proton symport (SBTt2)
   H+ [extracellular space] + D-Sorbitol [extracellular space] => H+ [cytosol] + D-Sorbitol [cytosol]

4. XANt3
   Uracil [extracellular space] + Xanthine [extracellular space] => Uracil [cytosol] + Xanthine [cytosol]
   Genes: k141_21_42

5. Major Facilitator(MFS) TCDB:2.A.18.6.3 (r1143)
   L-Aspartate [extracellular space] + Sodium [extracellular space] => L-Aspartate [cytosol] + Sodium [cytosol]
   Genes: k141_34_173 or k141_34_264

6. Major Facilitator(MFS) TCDB:2.A.1.14.6 (r2136)
   Sodium [extracellular space] + Phosphate [extracellular space] => Sodium [cytosol] + Phosphate [cytosol]
   Genes: k141_12_78